Valine, leucine, and isoleucine metabolism in Campylobacter coli 59 2
Subsystem of AGORA2 Campylobacter coli 59 2, a genome-scale metabolic model of Campylobacter coli 59 2, version 2.01. It holds 24 reactions and 19 genes.

1. dihydroxy-acid dehydratase (2,3-dihydroxy-3-methylbutanoate), EC 4.2.1.9
   (R)-2,3-Dihydroxy-3-methylbutanoate => 3-methyl-2-oxobutanoate + Water  (cytosol)
   Genes: 887283.3.867.peg

2. 3-methyl-2-oxobutanoate synthase, EC 2.3.3.13, 4.1.3.12
   3-Carboxy-3-hydroxy-4-methylpentanoate + Coenzyme A + proton <=> 3-methyl-2-oxobutanoate + Acetyl-CoA + Water  (cytosol)
   Genes: 887283.3.837.peg

3. Valine Transaminase, EC 2.6.1.42, 2.6.1.6
   2-Oxoglutarate + L-valine <=> 3-methyl-2-oxobutanoate + L-glutamate  (cytosol)
   Genes: 887283.3.314_18.peg

4. Isoleucine Transaminase, EC 2.6.1.42
   2-Oxoglutarate + L-isoleucine <=> 3-methyl-2-oxopentanoate + L-glutamate  (cytosol)
   Genes: 887283.3.314_18.peg

5. 2-oxoisovalerate dehydrogenase (acylating; 3-methyl-2-oxopentanoate), EC 1.2.1.25
   3-methyl-2-oxopentanoate + Coenzyme A + Nicotinamide adenine dinucleotide => 2-methylbutanoyl-CoA(4-) + Carbon dioxide + Nicotinamide adenine dinucleotide - reduced  (cytosol)

6. Leucine Transaminase, EC 2.6.1.42, 2.6.1.6, 2.6.1.67
   2-Oxoglutarate + L-leucine <=> 4-methyl-2-oxopentanoate + L-glutamate  (cytosol)
   Genes: 887283.3.314_18.peg

7. 2-oxoisovalerate dehydrogenase (acylating; 4-methyl-2-oxopentaoate), EC 1.2.1.25
   4-methyl-2-oxopentanoate + Coenzyme A + Nicotinamide adenine dinucleotide <=> Carbon dioxide + Isovaleryl-CoA + Nicotinamide adenine dinucleotide - reduced  (cytosol)

8. 3 hydroxyisobutyrate dehydrogenase, EC 1.1.1.31
   3-hydroxy-2-methylpropanoate + Nicotinamide adenine dinucleotide => 2-methyl-3-oxopropanoate + proton + Nicotinamide adenine dinucleotide - reduced  (cytosol)
   Genes: WP_002782231.1

9. (2R,3S)-3-methylmalate:NAD+ oxidoreductase
   D-erythro-3-Methylmalate + Nicotinamide adenine dinucleotide => 2-Oxobutanoate + Carbon dioxide + Nicotinamide adenine dinucleotide - reduced  (cytosol)
   Genes: 887283.3.836.peg

10. (S)-2-Aceto-2-hydroxybutanoate pyruvate-lyase (carboxylating), EC 2.2.1.6
   2-Oxobutanoate + Hydroxy ethyl Thiamin diphosphate <=> (S)-2-Aceto-2-hydroxybutanoate + Thiamine diphosphate  (cytosol)
   Genes: 887283.3.1419_7.peg or 887283.3.1420_6.peg or 887283.3.410_6.peg

11. (S)-2-Aceto-2-hydroxybutanoate isomerase, EC 1.1.1.86, 5.4.99.3
   (S)-2-Aceto-2-hydroxybutanoate <=> (R)-3-Hydroxy-3-methyl-2-oxopentanoate  (cytosol)
   Genes: (CCO6_RS04230 or WP_002818779.1) or (WP_002818779.1 or CCO6_RS04230)

12. (R)-2,3-Dihydroxy-3-methylpentanoate:NADP+ oxidoreductase, EC 1.1.1.86
   (R)-2,3-Dihydroxy-3-methylpentanoate + Nicotinamide adenine dinucleotide phosphate <=> (R)-3-Hydroxy-3-methyl-2-oxopentanoate + proton + Nicotinamide adenine dinucleotide phosphate - reduced  (cytosol)
   Genes: (WP_002818779.1 or CCO6_RS04230) or (WP_002818779.1 or CCO6_RS04230)

13. ketol-acid reductoisomerase (2-Acetolactate), EC 1.1.1.86
   (S)-2-Aceto-2-hydroxybutanoate + proton + Nicotinamide adenine dinucleotide phosphate - reduced <=> (R)-2,3-Dihydroxy-3-methylpentanoate + Nicotinamide adenine dinucleotide phosphate  (cytosol)
   Genes: 887283.3.1011.peg

14. Dihydroxy-acid dehydratase (2,3-dihydroxy-3-methylpentanoate), EC 4.2.1.9
   (R)-2,3-Dihydroxy-3-methylpentanoate => 3-methyl-2-oxopentanoate + Water  (cytosol)
   Genes: 887283.3.867.peg

15. pyruvatethiamin diphosphate acetaldehydetransferase, EC 2.2.1.6
   proton + Pyruvate + Thiamine diphosphate => Carbon dioxide + Hydroxy ethyl Thiamin diphosphate  (cytosol)
   Genes: ((CCO6_RS07160 or CCO6_RS02170) and (CCO6_RS02175 or WP_002782017.1)) or (WP_002844812.1 or FOC43_RS01170)

16. 2-Acetolactate pyruvate-lyase (carboxylating), EC 2.2.1.6
   (S)-2-Acetolactate + Thiamine diphosphate <=> Hydroxy ethyl Thiamin diphosphate + Pyruvate  (cytosol)
   Genes: 887283.3.1419_7.peg or 887283.3.1420_6.peg or 887283.3.410_6.peg

17. acetolactate synthase, EC 2.2.1.6
   proton + 2 Pyruvate => (S)-2-Acetolactate + Carbon dioxide  (cytosol)
   Genes: WP_002844812.1 or FOC43_RS01170

18. (S)-2-Acetolactate isomerase, EC 5.4.99.3, 1.1.1.86
   (S)-2-Acetolactate <=> 2-Oxo-3-hydroxyisovalerate  (cytosol)
   Genes: 887283.3.1011.peg

19. ketol-acid reductoisomerase (2,3-dihydroxy-3-methylbutanoate), EC 1.1.1.86
   (R)-2,3-Dihydroxy-3-methylbutanoate + Nicotinamide adenine dinucleotide phosphate <=> 2-Oxo-3-hydroxyisovalerate + proton + Nicotinamide adenine dinucleotide phosphate - reduced  (cytosol)
   Genes: 887283.3.1011.peg

20. ketol-acid reductoisomerase (2,3-dihydroxy-3-methylbutanoate), EC 1.1.1.86
   (R)-2,3-Dihydroxy-3-methylbutanoate + Nicotinamide adenine dinucleotide phosphate <=> (S)-2-Acetolactate + proton + Nicotinamide adenine dinucleotide phosphate - reduced  (cytosol)
   Genes: 887283.3.1011.peg

21. 3-isopropylmalate dehydrogenase (EC 1.1.1.85)
   3-Carboxy-2-hydroxy-4-methylpentanoate + Nicotinamide adenine dinucleotide <=> 3-Carboxy-4-methyl-2-oxopentanoate + proton + Nicotinamide adenine dinucleotide - reduced  (cytosol)
   Genes: 887283.3.836.peg

22. 2-Oxo-4-methyl-3-carboxypentanoate decarboxylation, EC 1.1.1.85
   3-Carboxy-4-methyl-2-oxopentanoate + proton => 4-methyl-2-oxopentanoate + Carbon dioxide  (cytosol)

23. 3-isopropylmalate dehydratase, EC 4.2.1.33
   3-Carboxy-2-hydroxy-4-methylpentanoate <=> 2-Isopropylmaleate + Water  (cytosol)
   Genes: 887283.3.834_16.peg or 887283.3.835_15.peg

24. 2-isopropylmalate hydratase, EC 4.2.1.33
   2-Isopropylmaleate + Water <=> 3-Carboxy-3-hydroxy-4-methylpentanoate  (cytosol)
   Genes: 887283.3.834_16.peg or 887283.3.835_15.peg

Genes: WP_002818779.1, CCO6_RS04230, 887283.3.837.peg, 887283.3.1419_7.peg, 887283.3.1420_6.peg, 887283.3.410_6.peg, WP_002844812.1, FOC43_RS01170, CCO6_RS07160, CCO6_RS02170, CCO6_RS02175, WP_002782017.1, 887283.3.1011.peg, 887283.3.867.peg, WP_002782231.1, 887283.3.314_18.peg, 887283.3.836.peg, 887283.3.834_16.peg, 887283.3.835_15.peg